Pathway: Biosynthesis of various antibiotics - Erwinia sp. Ejp617
KEGG pathway erj00998
Organism: Erwinia sp. Ejp617 (Prokaryotes > Bacteria > Enterobacteria > Erwinia)
The steps and any description are KEGG's general ones. This genome's genes are matched to them by orthology.
Class: Metabolism > Biosynthesis of other secondary metabolites

Kanosamine biosynthesis, glucose-6P => kanosamine (module M00877, complete in this genome)
Step 1: D-Glucose 6-phosphate => 3-Dehydro-D-glucose 6-phosphate. D-Glucose 6-phosphate + NAD+ <=> 3-Dehydro-D-glucose 6-phosphate + NADH + H+ (R10519, EC 1.1.1.361). Catalysed by glucose-6-phosphate 3-dehydrogenase: EJP617_17780.
Step 2: 3-Dehydro-D-glucose 6-phosphate => Kanosamine 6-phosphate. Kanosamine 6-phosphate + 2-Oxoglutarate <=> 3-Dehydro-D-glucose 6-phosphate + L-Glutamate (R10698, EC 2.6.1.104). Catalysed by 3-dehydro-glucose-6-phosphate---glutamate transaminase: EJP617_17800.
Step 3: Kanosamine 6-phosphate => Kanosamine. Kanosamine 6-phosphate + H2O <=> Kanosamine + Orthophosphate (R10547, EC 3.1.3.92). Catalysed by kanosamine-6-phosphate phosphatase: yhjK (EJP617_17790).

Further reactions
* Anthraniloyl-CoA => 2-Methylquinolin-4-ol. Anthraniloyl-CoA + 2 Malonyl-CoA <=> 2-Methylquinolin-4-ol + 3 CO2 + 3 CoA (R12049, EC 2.3.1.-). Catalysed by acyl carrier protein: acpP (EJP617_25760).

Modules complete in this genome
* Kanosamine biosynthesis, glucose-6P => kanosamine (M00877)
